One subsystem of AGORA2 Enterococcus faecium E1604, a genome-scale metabolic model of Enterococcus faecium E1604, version 2.01: 9 reactions and 11 genes.

1. 1,4-beta-D-Glucan glucohydrolase, EC 3.2.1.21
   cellobiose + H2O -> 2 D-glucose  (cytosol)
   Genes: OIG_RS16880 or OIG_RS07700 or OIG_RS09705 or OIG_RS15510

2. beta-glucosidase (methyl-alpha-D-glucoside), EC 3.2.1.21
   H2O + alpha-Methyl-D-glucoside <-> D-glucose + methanol  (cytosol)
   Genes: OIG_RS09705 or OIG_RS07700 or OIG_RS15510 or OIG_RS16880

3. beta-glucosidase, EC 3.2.1.21
   H2O + beta-Methylglucoside <-> D-glucose + methanol  (cytosol)
   Genes: OIG_RS16880 or OIG_RS15510 or OIG_RS09705 or OIG_RS07700

4. Maltose phosphorylase, EC 2.4.1.8
   Maltose + phosphate <-> beta D-Glucose 1-phosphate + D-glucose  (cytosol)
   Genes: (OIG_RS16460 or OIG_RS19885) and (OIG_RS16460 or OIG_RS19885)

5. alpha,alpha-Trehalose:orthophosphate beta-D-glucosyltransferase, EC 2.4.1.64
   phosphate + Trehalose <-> beta D-Glucose 1-phosphate + D-glucose  (cytosol)
   Genes: (OIG_RS16460 or OIG_RS19885) and (OIG_RS16460 or OIG_RS19885)

6. Alpha-Glucosidase, EC 3.2.1.20
   H2O + Maltose -> 2 D-glucose  (cytosol)
   Genes: OIG_RS11520

7. maltose-6-phosphate hydrolase, EC 3.2.1.122
   H2O + Maltose 6-phosphate -> D-Glucose 6-phosphate + D-glucose  (cytosol)
   Genes: OIG_RS12660

8. maltose O-acetyltransferase, EC 2.3.1.79
   Acetyl-CoA + Maltose <-> Acetyl-maltose + CoA  (cytosol)
   Genes: OIG_RS17540 or OIG_RS13895

9. trehalose-6-phosphate hydrolase, EC 3.2.1.93
   H2O + alpha,alpha-Trehalose 6-phosphate -> D-Glucose 6-phosphate + D-glucose  (cytosol)
   Genes: OIG_RS16265

Subsystem: Starch and sucrose metabolism